Catabolism of salicylate esters (SalAR Operon activation) (SMP0539023)

Organism: Stenotrophomonas maltophilia D457
Category: Metabolite Pathway / Metabolic
Propagated by homology from SMP0290493

Summary
The salAR operon in Acinetobacter sp. strain ADP1 is a sophisticated regulatory unit that plays a crucial role in the catabolism of salicylate, a compound that can originate from sources such as ethyl salicylate. When the concentration of salicylate in the environment reaches a high level, it acts as an inducer for the regulatory protein SalR. Upon its activation, SalR binds to the promoter region of the salAR operon, initiating the transcription of its genes. This process primarily enhances the expression of salA, which encodes salicylate hydroxylase. This enzyme catalyzes the conversion of salicylate into catechol, an important metabolic intermediate. Once produced, catechol is further processed by the catBCIJFD operon, which is integral to the subsequent degradation pathway. This operon facilitates the transformation of catechol into 3-Oxoadipate , which is then broken down into succinate. Succinate is a pivotal component that enters the tricarboxylic acid (TCA) cycle, thereby contributing to the organism’s energy production. Through this metabolic route, Acinetobacter sp. strain ADP1 not only efficiently utilizes salicylate and its derivatives as carbon sources but also integrates the breakdown products into its broader energy-generating pathways. This seamless transition from salicylate to catechol and subsequently to succinate underscores the intricacy and efficiency of metabolic regulation in responses to environmental cues, illustrating the organism's ability to adapt to diverse substrates and optimize its energy yield.